C_beijerinckii_791 (DriesClose/Validation-PaRMMoSaHN): alpha-tomatine degradation
Organism: an organism or community that the file does not name
15 reactions and 12 genes.

- H2O + CELB → 2 beta-D-Glucose in the cytosol. cellobiose glucohydrolase (EC 3.2.1.21), encoded by HFBJIN_03925 or HFBJIN_19285 or HFBJIN_19315 or HFBJIN_19500 or HFBJIN_20345 or HFBJIN_20565 or HFBJIN_23005 or HFBJIN_23210 or HFBJIN_23570 or HFBJIN_23730 or HFBJIN_24620 or HFBJIN_25475.
- H2O + CELB → 2 D-Glucose in the cytosol. cellobiose glucohydrolase (EC 3.2.1.21), encoded by HFBJIN_03925 or HFBJIN_19285 or HFBJIN_19315 or HFBJIN_19500 or HFBJIN_20345 or HFBJIN_20565 or HFBJIN_23005 or HFBJIN_23210 or HFBJIN_23570 or HFBJIN_23730 or HFBJIN_24620 or HFBJIN_25475.
- H2O + alpha-Methyl-D-glucoside ⇌ D-Glucose + Methanol in the cytosol. beta-glucosidase (methyl-alpha-D-glucoside) (EC 3.2.1.21), encoded by HFBJIN_03925 or HFBJIN_19285 or HFBJIN_19315 or HFBJIN_19500 or HFBJIN_20345 or HFBJIN_20565 or HFBJIN_23005 or HFBJIN_23210 or HFBJIN_23570 or HFBJIN_23730 or HFBJIN_24620 or HFBJIN_25475.
- H2O + beta-Methylglucoside ⇌ D-Glucose + Methanol in the cytosol. beta-glucosidase (EC 3.2.1.21), encoded by HFBJIN_03925 or HFBJIN_19285 or HFBJIN_19315 or HFBJIN_19500 or HFBJIN_20345 or HFBJIN_20565 or HFBJIN_23005 or HFBJIN_23210 or HFBJIN_23570 or HFBJIN_23730 or HFBJIN_24620 or HFBJIN_25475.
- H2O + beta-D-Glucosyl-2-coumarinate → D-Glucose + 2-Coumarinate in the cytosol. beta-D-Glucosyl-2-coumarinate glucohydrolase (EC 3.2.1.21), encoded by HFBJIN_03925 or HFBJIN_19285 or HFBJIN_19315 or HFBJIN_19500 or HFBJIN_20345 or HFBJIN_20565 or HFBJIN_23005 or HFBJIN_23210 or HFBJIN_23570 or HFBJIN_23730 or HFBJIN_24620 or HFBJIN_25475.
- H2O + D-Glucoside → D-Glucose + ROH in the cytosol. D-Glucoside glucohydrolase (EC 3.2.1.21), encoded by HFBJIN_03925 or HFBJIN_19285 or HFBJIN_19315 or HFBJIN_19500 or HFBJIN_20345 or HFBJIN_20565 or HFBJIN_23005 or HFBJIN_23210 or HFBJIN_23570 or HFBJIN_23730 or HFBJIN_24620 or HFBJIN_25475.
- H2O + Cyanoglycoside → D-Glucose + Cyanohydrin in the cytosol. Cyanoglycoside glucohydrolase (EC 3.2.1.21), encoded by HFBJIN_03925 or HFBJIN_19285 or HFBJIN_19315 or HFBJIN_19500 or HFBJIN_20345 or HFBJIN_20565 or HFBJIN_23005 or HFBJIN_23210 or HFBJIN_23570 or HFBJIN_23730 or HFBJIN_24620 or HFBJIN_25475.
- H2O + beta-Cellobiose → 2 beta-D-Glucose in the cytosol. cellobiose glucohydrolase (EC 3.2.1.21), encoded by HFBJIN_03925 or HFBJIN_19285 or HFBJIN_19315 or HFBJIN_19500 or HFBJIN_20345 or HFBJIN_20565 or HFBJIN_23005 or HFBJIN_23210 or HFBJIN_23570 or HFBJIN_23730 or HFBJIN_24620 or HFBJIN_25475.
- H2O + alpha-Cellobiose → 2 ALPHA-D-GLUCOSE in the cytosol. cellobiose glucohydrolase (EC 3.2.1.21), encoded by HFBJIN_03925 or HFBJIN_19285 or HFBJIN_19315 or HFBJIN_19500 or HFBJIN_20345 or HFBJIN_20565 or HFBJIN_23005 or HFBJIN_23210 or HFBJIN_23570 or HFBJIN_23730 or HFBJIN_24620 or HFBJIN_25475.
- H2O + Cyanoglycoside → beta-D-Glucose + Cyanohydrin in the cytosol. Cyanoglycoside glucohydrolase (EC 3.2.1.21), encoded by HFBJIN_03925 or HFBJIN_19285 or HFBJIN_19315 or HFBJIN_19500 or HFBJIN_20345 or HFBJIN_20565 or HFBJIN_23005 or HFBJIN_23210 or HFBJIN_23570 or HFBJIN_23730 or HFBJIN_24620 or HFBJIN_25475.
- H2O + Cyanoglycoside → Cyanohydrin + ALPHA-D-GLUCOSE in the cytosol. Cyanoglycoside glucohydrolase (EC 3.2.1.21), encoded by HFBJIN_03925 or HFBJIN_19285 or HFBJIN_19315 or HFBJIN_19500 or HFBJIN_20345 or HFBJIN_20565 or HFBJIN_23005 or HFBJIN_23210 or HFBJIN_23570 or HFBJIN_23730 or HFBJIN_24620 or HFBJIN_25475.
- H2O + beta-D-Glucosyl-2-coumarinate → beta-D-Glucose + 2-Coumarinate in the cytosol. beta-D-Glucosyl-2-coumarinate glucohydrolase (EC 3.2.1.21), encoded by HFBJIN_03925 or HFBJIN_19285 or HFBJIN_19315 or HFBJIN_19500 or HFBJIN_20345 or HFBJIN_20565 or HFBJIN_23005 or HFBJIN_23210 or HFBJIN_23570 or HFBJIN_23730 or HFBJIN_24620 or HFBJIN_25475.
- H2O + beta-D-Glucosyl-2-coumarinate → 2-Coumarinate + ALPHA-D-GLUCOSE in the cytosol. beta-D-Glucosyl-2-coumarinate glucohydrolase (EC 3.2.1.21), encoded by HFBJIN_03925 or HFBJIN_19285 or HFBJIN_19315 or HFBJIN_19500 or HFBJIN_20345 or HFBJIN_20565 or HFBJIN_23005 or HFBJIN_23210 or HFBJIN_23570 or HFBJIN_23730 or HFBJIN_24620 or HFBJIN_25475.
- H2O + Cellulose → beta-D-Glucose in the cytosol. 1,4-beta-D-Glucan glucohydrolase (EC 3.2.1.21), encoded by HFBJIN_03925 or HFBJIN_19285 or HFBJIN_19315 or HFBJIN_19500 or HFBJIN_20345 or HFBJIN_20565 or HFBJIN_23005 or HFBJIN_23210 or HFBJIN_23570 or HFBJIN_23730 or HFBJIN_24620 or HFBJIN_25475.
- 499 H2O + Cellulose-e0 → 500 D-Glucose in the extracellular space. Extracellular cellulose degradation (EC 3.2.1.21), encoded by HFBJIN_03925 or HFBJIN_19285 or HFBJIN_19315 or HFBJIN_19500 or HFBJIN_20345 or HFBJIN_20565 or HFBJIN_23005 or HFBJIN_23210 or HFBJIN_23570 or HFBJIN_23730 or HFBJIN_24620 or HFBJIN_25475.

Genes: HFBJIN_03925, HFBJIN_19285, HFBJIN_19315, HFBJIN_19500, HFBJIN_20345, HFBJIN_20565, HFBJIN_23005, HFBJIN_23210, HFBJIN_23570, HFBJIN_23730, HFBJIN_24620, HFBJIN_25475